1273103.0 (lanl/friendlyNets): Valine, leucine and isoleucine biosynthesis
Organism: Megasphaera sp. NM10
10 reactions and 12 genes.
The model file names no subsystems; reactions are grouped by the subsystem or pathway that their identifiers have in BiGG, VMH, KEGG or MetaCyc, so a group may be only a fragment of its pathway.

- H2O + Acetyl-CoA + 3-Methyl-2-oxobutanoate -> 2-Isopropylmalate + CoA + H+ in the cytosol. acetyl-CoA:3-methyl-2-oxobutanoate C-acetyltransferase (thioester-hydrolysing, carboxymethyl-forming) (EC 2.3.3.13, 4.1.3.12), encoded by EPP18699.1.
- 2-Isopropylmalate <-> H2O + 2-Isopropylmaleate in the cytosol. 2-Isopropylmalate hydro-lyase (EC 4.2.1.33), encoded by EPP18698.1 or (EPP18697.1 and EPP18698.1) or EPP18697.1.
- 3-Isopropylmalate <-> 2-Isopropylmaleate + H2O in the cytosol. 3-Isopropylmalate hydro-lyase (EC 4.2.1.33), encoded by EPP18698.1 or (EPP18697.1 and EPP18698.1) or EPP18697.1.
- 2,3-Dihydroxy-3-methylvalerate + NADP <-> (R)-3-Hydroxy-3-methyl-2-oxopentanoate + NADPH + H+ in the cytosol. (R)-2,3-Dihydroxy-3-methylpentanoate:NADP+ oxidoreductase (isomerizing) (EC 1.1.1.86), encoded by EPP18041.1 or EPP14886.1.
- NAD + 3-Isopropylmalate <-> 2-isopropyl-3-oxosuccinate + NADH + H+ in the cytosol. 3-Isopropylmalate:NAD+ oxidoreductase (EC 1.1.1.85), encoded by EPP18696.1.
- H+ + 2-isopropyl-3-oxosuccinate -> CO2 + 4MOP in the cytosol. 2-Oxo-4-methyl-3-carboxypentanoate decarboxylation, no gene assigned.
- 2,3-Dihydroxy-3-methylvalerate -> H2O + 3MOP in the cytosol. (R)-2,3-Dihydroxy-3-methylpentanoate hydro-lyase (EC 4.2.1.9), encoded by EPP18038.1.
- NADH + CO2 + 2-Oxobutyrate <-> D-erythro-3-Methylmalate + NAD in the cytosol. (2R,3S)-3-methylmalate:NAD+ oxidoreductase (EC 1.1.1.85), encoded by EPP18696.1.
- NADP + 2,3-Dihydroxy-isovalerate <-> 2-Oxo-3-hydroxyisovalerate + NADPH + H+ in the cytosol. (R)-2,3-Dihydroxy-3-methylbutanoate:NADP+ oxidoreductase (isomerizing) (EC 1.1.1.86), encoded by EPP18041.1 or EPP14886.1.
- Pyruvate + H+ + 2-Oxobutyrate -> 2-Aceto-2-hydroxybutanoate + CO2 in the cytosol. pyruvate:2-oxobutanoate acetaldehydetransferase (decarboxylating) (EC 2.2.1.6), encoded by EPP14885.1 or EPP18201.1 or EPP18040.1 or EPP14884.1 or EPP18039.1.

Genes: EPP18699.1, EPP18041.1, EPP14886.1, EPP18698.1, EPP18697.1, EPP18696.1, EPP18038.1, EPP14885.1, EPP18201.1, EPP18040.1, EPP14884.1, EPP18039.1